AGORA2 Erysipelotrichaceae bacterium sp 3 1 53: Cell wall biosynthesis
Organism: Erysipelotrichaceae bacterium sp 3 1 53
48 reactions and 31 genes.

reaction | equation | compartment | EC | gene rule | PMID
CDPGLYCGPT: CDP-glycerol polyglycerophosphate glycerophosphotransferase | N-Acetyl-beta-D-mannosaminyl-1,4-N-acetyl-D- glucosaminyldiphosphoundecaprenol + 45 CDPglycerol <-> 45 CMP + 45 H+ + Prenol-45n teichoic acid | cytosol | - | 658659.3.peg.3858 and 658659.3.peg.3859 and 658659.3.peg.3860 | -
ALAPGPL: D-alanine-polyphosphoribitol ligase | 45 D-alanine + 45 ATP + Prenol-45n teichoic acid -> 45 AMP + 45 H2O + 45 Diphosphate + Prenol-45n teichoic acid-alanine substituted | cytosol | - | - | -
TECAAE: Teichoic acid D-alanine substituted export | Peptidoglycan polymer (n-1 subunits) + Prenol-45n teichoic acid-alanine substituted <-> glycerol teichoic acid (n=45), linked, D-ala substituted + Undecaprenyl phosphate | cytosol | - | 658659.3.peg.1136 and 658659.3.peg.3862 and 658659.3.peg.3863 | -
ACGAMT: UDP-N-acetylglucosamine:undecaprenylphosphate N-acetylglucosamine -1-phosphate transferase | UDP-N-acetyl-alpha-D-glucosamine(2-) + Undecaprenyl phosphate -> UMP + Undecaprenyl diphospho N-acetyl-glucosamine | cytosol | 2.7.8.33 | 658659.3.peg.4478 | -
TECA4S: Minor teichoic acid synthesis (n=30) | H2O + 30 UDP-N-acetyl-D-galactosamine(2-) + 30 UDPglucose <-> minor teichoic acid (acetylgalactosamine glucose phosphate, n=30) + 30 UDP + 30 UMP | cytosol | - | - | -
PAPPT2: phospho-N-acetylmuramoyl-pentapeptide-transferase (gamma-glutamate) | UDP-N-acetylmuramoyl-L-alanyl-gamma-D-glutamyl-L-lysyl-D-alanyl-D-alanine + Undecaprenyl phosphate -> Undecaprenyl-diphospho-N-acetylmuramoyl-L-alanyl-gamma-D-glutamyl-L-lysyl-D-alanyl-D-alanine + UMP | cytosol | 2.7.8.13 | 658659.3.peg.1836 and 658659.3.peg.1837 | -
UAGPT2: UDP-N-acetylglucosamine-N-acetylmuramyl-(pentapeptide)pyrophosphoryl-undecaprenol N-acetylglucosamine transferase | Undecaprenyl-diphospho-N-acetylmuramoyl-L-alanyl-gamma-D-glutamyl-L-lysyl-D-alanyl-D-alanine + UDP-N-acetyl-alpha-D-glucosamine(2-) -> H+ + Undecaprenyl-diphospho-N-acetylmuramoyl-(N-acetylglucosamine)-L-alanyl-gamma-D-glutamyl-L-lysyl-D-alanyl-D-alanine + UDP | cytosol | 2.4.1.227 | 658659.3.peg.2296 and 658659.3.peg.2297 | -
GLNSP2: glutamine synthetase (uaaGgla) | ATP + Ammonium + Undecaprenyl-diphospho-N-acetylmuramoyl-(N-acetylglucosamine)-L-alanyl-gamma-D-glutamyl-L-lysyl-D-alanyl-D-alanine -> ADP + H+ + phosphate + Undecaprenyl-diphospho-N-acetylmuramoyl-(N-acetylglucosamine)-L-alanyl-D-isoglutaminyl-L-lysyl-D-alanyl-D-alanine | cytosol | 6.3.1.2 | 658659.3.peg.1188 | -
PAPPT3: phospho-N-acetylmuramoyl-pentapeptide-transferase (meso-2,6-diaminopimelate) | Undecaprenyl phosphate + UDP-N-acetylmuramoyl-L-alanyl-D-glutamyl-meso-2,6-diaminopimeloyl-D-alanyl-D-alanine -> Undecaprenyl-diphospho-N-acetylmuramoyl-L-alanyl-D-glutamyl-meso-2,6-diaminopimeloyl-D-alanyl-D-alanine + UMP | cytosol | 2.7.8.13 | 658659.3.peg.1836 and 658659.3.peg.1837 | -
UAGPT3: UDP-N-acetylglucosamine-N-acetylmuramyl-(pentapeptide)pyrophosphoryl-undecaprenol N-acetylglucosamine transferase | UDP-N-acetyl-alpha-D-glucosamine(2-) + Undecaprenyl-diphospho-N-acetylmuramoyl-L-alanyl-D-glutamyl-meso-2,6-diaminopimeloyl-D-alanyl-D-alanine -> H+ + Undecaprenyl-diphospho-N-acetylmuramoyl-(N-acetylglucosamine)-L-ala-D-glu-meso-2,6-diaminopimeloyl-D-ala-D-ala + UDP | cytosol | 2.4.1.227 | 658659.3.peg.2296 and 658659.3.peg.2297 | -
GLNSP3: glutamine synthetase (uaagmda) | ATP + Ammonium + Undecaprenyl-diphospho-N-acetylmuramoyl-(N-acetylglucosamine)-L-ala-D-glu-meso-2,6-diaminopimeloyl-D-ala-D-ala -> ADP + H+ + phosphate + Undecaprenyl-diphospho-N-acetylmuramoyl-(N-acetylglucosamine)-L-alanyl-D-glutaminyl-meso-2,6-diaminopimeloyl-D-alanyl-D-alanine | cytosol | 6.3.1.2 | 658659.3.peg.1188 | -
PEPGLY: Peptidoglycan subunit synthesis | Peptidoglycan polymer (n-1 subunits) + H+ + Undecaprenyl-diphospho-N-acetylmuramoyl-(N-acetylglucosamine)-L-ala-D-glu-meso-2,6-diaminopimeloyl-D-ala-D-ala -> Peptidoglycan polymer (n subunits) + CO2 + Undecaprenyl diphosphate | cytosol | - | (658659.3.peg.1450 and 658659.3.peg.1452) or 658659.3.peg.2119 or 658659.3.peg.907 | -
UDCPDP: undecaprenyl-diphosphatase | H2O + Undecaprenyl diphosphate -> H+ + phosphate + Undecaprenyl phosphate | cytosol | 3.6.1.27 | 658659.3.peg.1839 and 658659.3.peg.1840 | -
TECAGE: Teichoic acid glucose substituted export | Peptidoglycan polymer (n-1 subunits) + Prenol-45n teichoic acid-glucose substituted <-> glycerol teichoic acid (n=45), linked, glucose substituted + Undecaprenyl phosphate | cytosol | - | 658659.3.peg.1136 and 658659.3.peg.3862 and 658659.3.peg.3863 | -
TECAUE: Teichoic acid unsubstituted export | Peptidoglycan polymer (n-1 subunits) + Prenol-45n teichoic acid <-> glycerol teichoic acid (n=45), linked, unsubstituted + Undecaprenyl phosphate | cytosol | - | 658659.3.peg.1136 and 658659.3.peg.3862 and 658659.3.peg.3863 | -
PGPGT: Polyglycerol-phosphate alpha-glucosyltransferase | Prenol-45n teichoic acid + 45 UDPglucose <-> 45 H+ + Prenol-45n teichoic acid-glucose substituted + 45 UDP | cytosol | - | - | -
G1PACT: glucosamine-1-phosphate N-acetyltransferase | Acetyl-CoA + D-Glucosamine 1-phosphate -> N-Acetyl-D-glucosamine 1-phosphate + CoA + H+ | cytosol | 2.3.1.157 | 658659.3.peg.707 | -
GLNSP1: glutamine synthetase (uaaAgld) | ATP + Ammonium + Undecaprenyl-diphospho-N-acetylmuramoyl-(N-acetylglucosamine)-L-alanyl-D-glutamyl-L-lysyl-D-alanyl-D-alanine -> ADP + H+ + phosphate + Undecaprenyl-diphospho-N-acetylmuramoyl-(N-acetylglucosamine)-L-alanyl-D-glutaminyl-L-lysyl-D-alanyl-D-alanine | cytosol | 6.3.1.2 | 658659.3.peg.1188 | -
HDG3PACT: Hexadecanoyl(palmitoyl)-glycerol-3-phosphate O-acyltransferase | Glycerol 3-phosphate + fa6coa,Iso-C16:0 CoA Isohexadecanoyl-CoA <-> 1-hexadecanoyl-sn-glycerol 3-phosphate + CoA | cytosol | - | 658659.3.peg.1151 | -
PGAMT: phosphoglucosamine mutase | D-Glucosamine 1-phosphate <-> D-Glucosamine 6-phosphate | cytosol | 5.4.2.10 | 658659.3.peg.1529 | -
SGAT: Stearoyl-glycerol-3-phosphate O-acyltransferase | Glycerol 3-phosphate + Stearoyl-CoA (n-C18:0CoA) -> 1-octadecanoyl-sn-glycerol 3-phosphate + CoA | cytosol | - | 658659.3.peg.1151 | -
TDG3PACT: Tetradecanoyl-CoA(myristoyl)-glycerol-3-phosphate O-acyltransferase | Glycerol 3-phosphate + Tetradecanoyl-CoA (n-C14:0CoA) <-> 1-tetradecanoyl-sn-glycerol 3-phosphate + CoA | cytosol | - | 658659.3.peg.1151 | -
TDPDRE: DTDP-4-Dehydrorhamnose 3, 5-Epimerase | dTDP-4-dehydro-6-deoxy-alpha-D-glucose(2-) -> dTDP-4-dehydro-6-deoxy-L-mannose(2-) | cytosol | 5.1.3.13 | 658659.3.peg.4038 | -
TECA1S140: myristoyl-lipoteichoic acid synthesis (n=24), linked, unsubstituted | 24 CDPglycerol + Diglucosyl-1,2 dimyristoylglycerol <-> 24 CMP + 24 H+ + Myristoyllipoteichoic acid (n=24), linked, unsubstituted | cytosol | 2.7.8.12 | 658659.3.peg.3858 and 658659.3.peg.3859 and 658659.3.peg.3860 | -
TECA5S140: myristoyl-lipoteichoic acid synthesis (n=24), linked, N-acetylglucosamine substituted | Myristoyllipoteichoic acid (n=24), linked, unsubstituted + 24 UDP-N-acetyl-alpha-D-glucosamine(2-) <-> 24 H+ + Myristoyllipoteichoic acid (n=24), linked, N-acetyl-D-glucosamine + 24 UDP | cytosol | 2.7.8.- | 658659.3.peg.4478 | -
TECA1S160: palmitoyl-lipoteichoic acid synthesis (n=24), linked, unsubstituted | 24 CDPglycerol + Diglucosyl-1,2 dipalmitoylglycerol <-> 24 CMP + 24 H+ + Palmitoyllipoteichoic acid (n=24), linked, unsubstituted | cytosol | 2.7.8.12 | 658659.3.peg.3858 and 658659.3.peg.3859 and 658659.3.peg.3860 | -
TECA5S160: palmitoyl-lipoteichoic acid synthesis (n=24), linked, N-acetylglucosamine substituted | Palmitoyllipoteichoic acid (n=24), linked, unsubstituted + 24 UDP-N-acetyl-alpha-D-glucosamine(2-) <-> 24 H+ + Palmitoyllipoteichoic acid (n=24), linked, N-acetyl-D-glucosamine + 24 UDP | cytosol | 2.7.8.- | 658659.3.peg.4478 | -
TECA1S180: stearoyl-lipoteichoic acid synthesis (n=24), linked, unsubstituted | 24 CDPglycerol + Diglucosyl-1,2 distearoylglycerol <-> 24 CMP + 24 H+ + Stearoyllipoteichoic acid (n=24), linked, unsubstituted | cytosol | 2.7.8.12 | 658659.3.peg.3858 and 658659.3.peg.3859 and 658659.3.peg.3860 | -
TECA5S180: stearoyl-lipoteichoic acid synthesis (n=24), linked, N-acetylglucosamine substituted | Stearoyllipoteichoic acid (n=24), linked, unsubstituted + 24 UDP-N-acetyl-alpha-D-glucosamine(2-) <-> 24 H+ + Stearoyllipoteichoic acid (n=24), linked, N-acetyl-D-glucosamine + 24 UDP | cytosol | 2.7.8.- | 658659.3.peg.4478 | -
TECA1SAI15: anteisopentadecanoyl-lipoteichoic acid synthesis (n=24), linked, unsubstituted | 24 CDPglycerol + Diglucosyl-1,2 dianteisopentadecanoylglycerol <-> Anteisopentadecanoyllipoteichoic acid (n=24), linked, unsubstituted + 24 CMP + 24 H+ | cytosol | 2.7.8.12 | 658659.3.peg.3858 and 658659.3.peg.3859 and 658659.3.peg.3860 | -
TECA5SAI15: anteisopentadecanoyl-lipoteichoic acid synthesis (n=24), linked, N-acetylglucosamine substituted | Anteisopentadecanoyllipoteichoic acid (n=24), linked, unsubstituted + 24 UDP-N-acetyl-alpha-D-glucosamine(2-) <-> Anteisopentadecanoyllipoteichoic acid (n=24), linked, N-acetyl-D-glucosamine + 24 H+ + 24 UDP | cytosol | 2.7.8.- | 658659.3.peg.4478 | -
TECA1SAI17: anteisoheptadecanoyl-lipoteichoic acid synthesis (n=24), linked, unsubstituted | 24 CDPglycerol + Diglucosyl-1,2 dianteisoheptadecanoylglycerol <-> Anteisoheptadecanoyllipoteichoic acid (n=24), linked, unsubstituted + 24 CMP + 24 H+ | cytosol | 2.7.8.12 | 658659.3.peg.3858 and 658659.3.peg.3859 and 658659.3.peg.3860 | -
TECA5SAI17: anteisoheptadecanoyl-lipoteichoic acid synthesis (n=24), linked, N-acetylglucosamine substituted | Anteisoheptadecanoyllipoteichoic acid (n=24), linked, unsubstituted + 24 UDP-N-acetyl-alpha-D-glucosamine(2-) <-> Anteisoheptadecanoyllipoteichoic acid (n=24), linked, N-acetyl-D-glucosamine + 24 H+ + 24 UDP | cytosol | 2.7.8.- | 658659.3.peg.4478 | -
TECA1SI14: isotetradecanoyl-lipoteichoic acid synthesis (n=24), linked, unsubstituted | 24 CDPglycerol + Diglucosyl-1,2 diisotetradecanoylglycerol <-> 24 CMP + 24 H+ + Isotetradecanoyllipoteichoic acid (n=24), linked, unsubstituted | cytosol | 2.7.8.12 | 658659.3.peg.3858 and 658659.3.peg.3859 and 658659.3.peg.3860 | -
TECA5SI14: isotetradecanoyl-lipoteichoic acid synthesis (n=24), linked, N-acetylglucosamine substituted | Isotetradecanoyllipoteichoic acid (n=24), linked, unsubstituted + 24 UDP-N-acetyl-alpha-D-glucosamine(2-) <-> 24 H+ + Isotetradecanoyllipoteichoic acid (n=24), linked, N-acetyl-D-glucosamine + 24 UDP | cytosol | 2.7.8.- | 658659.3.peg.4478 | -
TECA1SI15: isopentadecanoyl-lipoteichoic acid synthesis (n=24), linked, unsubstituted | 24 CDPglycerol + Diglucosyl-1,2 diisopentadecanoylglycerol <-> 24 CMP + 24 H+ + Isopentadecanoyllipoteichoic acid (n=24), linked, unsubstituted | cytosol | 2.7.8.12 | 658659.3.peg.3858 and 658659.3.peg.3859 and 658659.3.peg.3860 | -
TECA5SI15: isopentadecanoyl-lipoteichoic acid synthesis (n=24), linked, N-acetylglucosamine substituted | Isopentadecanoyllipoteichoic acid (n=24), linked, unsubstituted + 24 UDP-N-acetyl-alpha-D-glucosamine(2-) <-> 24 H+ + Isopentadecanoyllipoteichoic acid (n=24), linked, N-acetyl-D-glucosamine + 24 UDP | cytosol | 2.7.8.- | 658659.3.peg.4478 | -
TECA1SI16: isohexadecanoyl-lipoteichoic acid synthesis (n=24), linked, unsubstituted | 24 CDPglycerol + Diglucosyl-1,2 diisohexadecanoylglycerol <-> 24 CMP + 24 H+ + Isohexadecanoyllipoteichoic acid (n=24), linked, unsubstituted | cytosol | 2.7.8.12 | 658659.3.peg.3858 and 658659.3.peg.3859 and 658659.3.peg.3860 | -
TECA5SI16: isohexadecanoyl-lipoteichoic acid synthesis (n=24), linked, N-acetylglucosamine substituted | Isohexadecanoyllipoteichoic acid (n=24), linked, unsubstituted + 24 UDP-N-acetyl-alpha-D-glucosamine(2-) <-> 24 H+ + Isohexadecanoyllipoteichoic acid (n=24), linked, N-acetyl-D-glucosamine + 24 UDP | cytosol | 2.7.8.- | 658659.3.peg.4478 | -
TECA1SI17: isoheptadecanoyl-lipoteichoic acid synthesis (n=24), linked, unsubstituted | 24 CDPglycerol + Diglucosyl-1,2 diisoheptadecanoylglycerol <-> 24 CMP + 24 H+ + Isoheptadecanoyllipoteichoic acid (n=24), linked, unsubstituted | cytosol | 2.7.8.12 | 658659.3.peg.3858 and 658659.3.peg.3859 and 658659.3.peg.3860 | -
TECA5SI17: isoheptadecanoyl-lipoteichoic acid synthesis (n=24), linked, N-acetylglucosamine substituted | Isoheptadecanoyllipoteichoic acid (n=24), linked, unsubstituted + 24 UDP-N-acetyl-alpha-D-glucosamine(2-) <-> 24 H+ + Isoheptadecanoyllipoteichoic acid (n=24), linked, N-acetyl-D-glucosamine + 24 UDP | cytosol | 2.7.8.- | 658659.3.peg.4478 | -
UAPGR: UDP-N-acetylenolpyruvoylglucosamine reductase | H+ + NADPH + UDP-N-acetyl-3-O-(1-carboxyvinyl)-D-glucosamine -> NADP+ + UDP-N-acetylmuramate | cytosol | 1.1.1.158 | 658659.3.peg.2191 or 658659.3.peg.2295 | -
UAMAS: UDP-N-acetylmuramoyl-L-alanine synthetase | L-alanine + ATP + UDP-N-acetylmuramate -> ADP + H+ + phosphate + UDP-N-acetylmuramoyl-L-alanine | cytosol | 6.3.2.8 | 658659.3.peg.1359 | -
UAMAGS: UDP-N-acetylmuramoyl-L-alanyl-D-glutamate synthetase | ATP + D-Glutamate + UDP-N-acetylmuramoyl-L-alanine -> ADP + H+ + phosphate + UDP-N-acetylmuramoyl-L-alanyl-D-glutamate | cytosol | 6.3.2.9 | 658659.3.peg.1838 | -
UAAGDS: UDP-N-acetylmuramoyl-L-alanyl-D-glutamyl-meso-2,6-diaminopimelate synthetase | meso-2,6-Diaminoheptanedioate + ATP + UDP-N-acetylmuramoyl-L-alanyl-D-glutamate -> ADP + H+ + phosphate + UDP-N-acetylmuramoyl-L-alanyl-D-gamma-glutamyl-meso-2,6-diaminopimelate | cytosol | 6.3.2.13 | 658659.3.peg.1265 or 658659.3.peg.1835 | -
UGMDDS: UDP-N-acetylmuramoyl-L-alanyl-D-glutamyl-meso-2,6-diaminopimeloyl-D-alanyl-D-alanine synthetase | D-Alanyl-D-alanine + ATP + UDP-N-acetylmuramoyl-L-alanyl-D-gamma-glutamyl-meso-2,6-diaminopimelate -> ADP + H+ + phosphate + UDP-N-acetylmuramoyl-L-alanyl-D-glutamyl-meso-2,6-diaminopimeloyl-D-alanyl-D-alanine | cytosol | 6.3.2.15 | 658659.3.peg.309 or 658659.3.peg.3989 | -
UDCPDPS: Undecaprenyl diphosphate synthase | Farnesyl diphosphate + 8 Isopentenyl diphosphate -> 8 Diphosphate + Undecaprenyl diphosphate | cytosol | 2.5.1.31 | - | -
URFGTT | 2-Octaprenyl-6-methoxy-1,4-benzoquinone + S-Adenosyl-L-methionine -> 2-Octaprenyl-3-methyl-6-methoxy-1,4-benzoquinone + S-Adenosyl-L-homocysteine + H+ | cytosol | 2.1.1.- | 658659.3.peg.3387 | -